KBase model GCF_000011805.1: Reactions with no subsystem (part 2 of 2)
Organism: Aliivibrio fischeri ES114
207 reactions and 171 genes.

102. 4-methyl-3-oxo-hexanoyl-ACP:NADP+ oxidoreductase (rxn05360_c0), EC 1.1.1.0
   NADPH + H+ + 4-methyl-3-oxo-hexanoyl-ACP <-> NADP + 4-methyl-3-hydroxy-hexanoyl-ACP  (cytosol)
   Genes: fabG [VF_1740] and VF_RS04795 [VF_0919]

103. 4-methyl-3-hydroxy-hexanoyl-ACP hydro-lyase (rxn05361_c0), EC 4.2.1.0
   4-methyl-3-hydroxy-hexanoyl-ACP -> H2O + 4-methyl-trans-hex-2-enoyl-ACP  (cytosol)

104. 4-methyl-trans-hex-2-enoyl-ACP:NAD+ oxidoreductase (A-specific) (rxn05433_c0), EC 1.3.1.0
   NADH + H+ + 4-methyl-trans-hex-2-enoyl-ACP -> NAD + 4-methyl-hexanoyl-ACP  (cytosol)

105. 4-methyl-hexanoyl-ACP:malonyl-[acyl-carrier-protein] C-acyltransferase (decarboxylating) (rxn05363_c0), EC 2.3.1.0
   Malonyl-acyl-carrierprotein- + 4-methyl-hexanoyl-ACP -> CO2 + ACP + 6-methyl-3-oxo-octanoyl-ACP  (cytosol)
   Genes: VF_RS09070 [VF_1742] and fabF [VF_1738]

106. 6-methyl-3-oxo-octanoyl-ACP:NADP+ oxidoreductase (rxn05364_c0), EC 1.1.1.0
   NADPH + H+ + 6-methyl-3-oxo-octanoyl-ACP <-> NADP + 6-methyl-3-hydroxy-octanoyl-ACP  (cytosol)
   Genes: fabG [VF_1740] and VF_RS04795 [VF_0919]

107. 6-methyl-3-hydroxy-octanoyl-ACP hydro-lyase (rxn05365_c0), EC 4.2.1.0
   6-methyl-3-hydroxy-octanoyl-ACP -> H2O + 6-methyl-trans-oct-2-enoyl-ACP  (cytosol)

108. 6-methyl-trans-oct-2-enoyl-ACP:NAD+ oxidoreductase (A-specific) (rxn05434_c0), EC 1.3.1.0
   NADH + H+ + 6-methyl-trans-oct-2-enoyl-ACP -> NAD + 6-methyl-octanoyl-ACP  (cytosol)

109. 6-methyl-octanoyl-ACP:malonyl-[acyl-carrier-protein] C-acyltransferase (decarboxylating) (rxn05367_c0), EC 2.3.1.0
   Malonyl-acyl-carrierprotein- + 6-methyl-octanoyl-ACP -> CO2 + ACP + 8-methyl-3-oxo-decanoyl-ACP  (cytosol)
   Genes: VF_RS09070 [VF_1742] and fabF [VF_1738]

110. 8-methyl-3-oxo-decanoyl-ACP:NADP+ oxidoreductase (rxn05368_c0), EC 1.1.1.0
   NADPH + H+ + 8-methyl-3-oxo-decanoyl-ACP <-> NADP + 8-methyl-3-hydroxy-decanoyl-ACP  (cytosol)
   Genes: fabG [VF_1740] and VF_RS04795 [VF_0919]

111. 8-methyl-3-hydroxy-decanoyl-ACP hydro-lyase (rxn05369_c0), EC 4.2.1.0
   8-methyl-3-hydroxy-decanoyl-ACP -> H2O + 8-methyl-trans-dec-2-enoyl-ACP  (cytosol)

112. 8-methyl-trans-dec-2-enoyl-ACP:NAD+ oxidoreductase (A-specific) (rxn05435_c0), EC 1.3.1.0
   NADH + H+ + 8-methyl-trans-dec-2-enoyl-ACP -> NAD + 8-methyl-decanoyl-ACP  (cytosol)

113. 8-methyl-decanoyl-ACP:malonyl-[acyl-carrier-protein] C-acyltransferase (decarboxylating) (rxn05371_c0), EC 2.3.1.0
   Malonyl-acyl-carrierprotein- + 8-methyl-decanoyl-ACP -> CO2 + ACP + 10-methyl-3-oxo-dodecanoyl-ACP  (cytosol)
   Genes: VF_RS09070 [VF_1742] and fabF [VF_1738]

114. 10-methyl-3-oxo-dodecanoyl-ACP:NADP+ oxidoreductase (rxn05372_c0), EC 1.1.1.0
   NADPH + H+ + 10-methyl-3-oxo-dodecanoyl-ACP <-> NADP + 10-methyl-3-hydroxy-dodecanoyl-ACP  (cytosol)
   Genes: fabG [VF_1740] and VF_RS04795 [VF_0919]

115. 10-methyl-3-hydroxy-dodecanoyl-ACP hydro-lyase (rxn05373_c0), EC 4.2.1.0
   10-methyl-3-hydroxy-dodecanoyl-ACP -> H2O + 10-methyl-trans-dodec-2-enoyl-ACP  (cytosol)

116. 10-methyl-trans-dodec-2-enoyl-ACP:NADP+ oxidoreductase (A-specific) (rxn05374_c0), EC 1.3.1.0
   NADPH + H+ + 10-methyl-trans-dodec-2-enoyl-ACP -> NADP + 10-methyl-dodecanoyl-ACP  (cytosol)

117. 10-methyl-dodecanoyl-ACP:malonyl-[acyl-carrier-protein] C-acyltransferase (decarboxylating) (rxn05375_c0), EC 2.3.1.0
   Malonyl-acyl-carrierprotein- + 10-methyl-dodecanoyl-ACP -> CO2 + ACP + 12-methyl-3-oxo-tetra-decanoyl-ACP  (cytosol)
   Genes: VF_RS09070 [VF_1742] and fabF [VF_1738]

118. 12-methyl-3-oxo-tetra-decanoyl-ACP:NADP+ oxidoreductase (rxn05376_c0), EC 1.1.1.0
   NADPH + H+ + 12-methyl-3-oxo-tetra-decanoyl-ACP <-> NADP + 12-methyl-3-hydroxy-tetra-decanoyl-ACP  (cytosol)
   Genes: fabG [VF_1740] and VF_RS04795 [VF_0919]

119. 12-methyl-3-hydroxy-tetra-decanoyl-ACP hydro-lyase (rxn05377_c0), EC 4.2.1.0
   12-methyl-3-hydroxy-tetra-decanoyl-ACP -> H2O + 12-methyl-trans-tetra-dec-2-enoyl-ACP  (cytosol)

120. 12-methyl-trans-tetra-dec-2-enoyl-ACP:NAD+ oxidoreductase (A-specific) (rxn05437_c0), EC 1.3.1.0
   NADH + H+ + 12-methyl-trans-tetra-dec-2-enoyl-ACP -> NAD + 12-methyl-tetra-decanoyl-ACP  (cytosol)

121. 12-methyl-tetra-decanoyl-ACP:malonyl-[acyl-carrier-protein] C-acyltransferase (decarboxylating) (rxn05379_c0), EC 2.3.1.0
   Malonyl-acyl-carrierprotein- + 12-methyl-tetra-decanoyl-ACP -> CO2 + ACP + 14-methyl-3-oxo-hexa-decanoyl-ACP  (cytosol)
   Genes: VF_RS09070 [VF_1742] and fabF [VF_1738]

122. 14-methyl-3-oxo-hexa-decanoyl-ACP:NADP+ oxidoreductase (rxn05380_c0), EC 1.1.1.0
   NADPH + H+ + 14-methyl-3-oxo-hexa-decanoyl-ACP <-> NADP + 14-methyl-3-hydroxy-hexa-decanoyl-ACP  (cytosol)
   Genes: fabG [VF_1740] and VF_RS04795 [VF_0919]

123. 14-methyl-3-hydroxy-hexa-decanoyl-ACP hydro-lyase (rxn05381_c0), EC 4.2.1.0
   14-methyl-3-hydroxy-hexa-decanoyl-ACP -> H2O + 14-methyl-trans-hexa-dec-2-enoyl-ACP  (cytosol)

124. 14-methyl-trans-hexa-dec-2-enoyl-ACP:NADP+ oxidoreductase (A-specific) (rxn05382_c0), EC 1.3.1.0
   NADPH + H+ + 14-methyl-trans-hexa-dec-2-enoyl-ACP -> NADP + 14-methyl-hexa-decanoyl-ACP  (cytosol)

125. anteisoheptadecanoyl-lipoteichoic acid synthesis (n=24), linked, N-acetylglucosamine substituted (rxn10311_c0), EC 2.7.8.-
   24 UDP-N-acetylglucosamine + Anteisoheptadecanoyllipoteichoic acid (n=24), linked, unsubstituted <-> 24 UDP + Anteisoheptadecanoyllipoteichoic acid (n=24), linked, N-acetyl-D-glucosamine  (cytosol)
   Genes: wecA [VF_0180]

126. citrate hydroxymutase (rxn00973_c0), EC 4.2.1.3
   Citrate <-> Isocitrate  (cytosol)
   Genes: acnB [VF_2158]
   KEGG R01324

127. DNA replication (rxn13783_c0)
   -> DNA replication  (cytosol)
   Genes: dnaX [VF_1687] and ssb [VF_B0045] and VF_RS01765 [VF_0353] and dnaE [VF_1947] and dnaG [VF_2252] and VF_RS09030 [VF_1734] and topA [VF_1051] and dnaA [VF_0009] and ligA [VF_1890] and gyrA [VF_1204] and parE [VF_2228] and uvrD [VF_0068] and priA [VF_2274] and parC [VF_2227] and gyrB [VF_0012] and holA [VF_0751] and dnaN [VF_0010]

128. rxn12008 (rxn12008_c0), EC 2.5.1.-
   Isopentenyldiphosphate + all-trans-Heptaprenyl diphosphate -> PPi + H+ + Farnesylfarnesylgeraniol  (cytosol)
   Genes: ispB [VF_0277]
   KEGG R05611

129. aminopeptidase (rxn12637_c0), EC 3.4.13.18
   H2O + gly-asp-L <-> Glycine + L-Aspartate  (cytosol)
   Genes: map [VF_1963] or pepA [VF_0413] or pepN [VF_1282] or VF_RS03810 [VF_0736] or pepB [VF_0624] or iadA [VF_1509]

130. Gly-Phe aminopeptidase (rxn12846_c0), EC 3.4.11.2
   H2O + Gly-Phe <-> Glycine + L-Phenylalanine  (cytosol)
   Genes: map [VF_1963] or pepA [VF_0413] or pepN [VF_1282] or VF_RS03810 [VF_0736] or pepB [VF_0624] or iadA [VF_1509]

131. aminopeptidase (rxn12641_c0), EC 3.4.13.18
   H2O + L-alanylglycine <-> Glycine + L-Alanine  (cytosol)
   Genes: map [VF_1963] or pepA [VF_0413] or pepN [VF_1282] or VF_RS03810 [VF_0736] or pepB [VF_0624] or iadA [VF_1509]

132. Gly-Try aminopeptidase (rxn12847_c0), EC 3.4.11.2
   H2O + Gly-Tyr <-> Glycine + L-Tyrosine  (cytosol)
   Genes: map [VF_1963] or pepA [VF_0413] or pepN [VF_1282] or VF_RS03810 [VF_0736] or pepB [VF_0624] or iadA [VF_1509]

133. aminopeptidase (rxn12646_c0), EC 3.4.13.18
   H2O + Gly-Gln <-> Glycine + L-Glutamine  (cytosol)
   Genes: map [VF_1963] or pepA [VF_0413] or pepN [VF_1282] or VF_RS03810 [VF_0736] or pepB [VF_0624] or iadA [VF_1509]

134. Gly-Cys aminopeptidase (rxn12844_c0), EC 3.4.11.2
   H2O + Gly-Cys <-> Glycine + L-Cysteine  (cytosol)
   Genes: map [VF_1963] or pepA [VF_0413] or pepN [VF_1282] or VF_RS03810 [VF_0736] or pepB [VF_0624] or iadA [VF_1509]

135. methionyl aminopeptidase (rxn12634_c0)
   H2O + gly-glu-L <-> L-Glutamate + Glycine  (cytosol)
   Genes: map [VF_1963] or pepA [VF_0413] or pepN [VF_1282] or VF_RS03810 [VF_0736] or pepB [VF_0624] or iadA [VF_1509]

136. 10-Formyltetrahydrofolate:L-glutamate ligase (ADP-forming) (rxn01210_c0), EC 6.3.2.12, 6.3.2.17
   ATP + L-Glutamate + 10-Formyltetrahydrofolate -> ADP + Phosphate + H+ + 10-Formyl-THF-L-glutamate  (cytosol)
   Genes: folC [VF_1694]
   KEGG R01654

137. methionyl aminopeptidase (rxn12640_c0)
   H2O + ala-L-glu-L <-> L-Glutamate + L-Alanine  (cytosol)
   Genes: map [VF_1963] or pepA [VF_0413] or pepN [VF_1282] or VF_RS03810 [VF_0736] or pepB [VF_0624] or iadA [VF_1509]

138. 4-Hydroxy-L-glutamate:2-oxoglutarate aminotransferase (rxn02339_c0), EC 2.6.1.23
   2-Oxoglutarate + 4-Hydroxy-L-glutamate <-> L-Glutamate + 4-Hydroxy-2-oxoglutarate  (cytosol)
   Genes: VF_RS14890 [VF_A0283] and VF_RS07670 [VF_1488]
   KEGG R03266

139. gamma-glutamyltranspeptidase family protein (rxn02792_c0), EC 2.3.2.2
   L-Glutamate + H+ + L-3-Cyanoalanine -> H2O + CO2 + gamma-Glutamyl-3-aminopropiononitrile  (cytosol)
   Genes: ggt [VF_A0086]

140. methionyl aminopeptidase (rxn12644_c0)
   H2O + ala-L-Thr-L <-> L-Alanine + L-Threonine  (cytosol)
   Genes: map [VF_1963] or pepA [VF_0413] or pepN [VF_1282] or VF_RS03810 [VF_0736] or pepB [VF_0624] or iadA [VF_1509]

141. aminopeptidase (rxn12639_c0), EC 3.4.13.18
   H2O + Ala-Gln <-> L-Alanine + L-Glutamine  (cytosol)
   Genes: map [VF_1963] or pepA [VF_0413] or pepN [VF_1282] or VF_RS03810 [VF_0736] or pepB [VF_0624] or iadA [VF_1509]

142. aminopeptidase (rxn12633_c0), EC 3.4.13.18
   H2O + ala-L-asp-L <-> L-Alanine + L-Aspartate  (cytosol)
   Genes: map [VF_1963] or pepA [VF_0413] or pepN [VF_1282] or VF_RS03810 [VF_0736] or pepB [VF_0624] or iadA [VF_1509]

143. aminopeptidase (rxn12642_c0), EC 3.4.13.18
   H2O + Ala-His <-> L-Alanine + L-Histidine  (cytosol)
   Genes: map [VF_1963] or pepA [VF_0413] or pepN [VF_1282] or VF_RS03810 [VF_0736] or pepB [VF_0624] or iadA [VF_1509]

144. methionyl aminopeptidase (rxn12636_c0)
   H2O + H+ + met-L-ala-L <-> L-Alanine + L-Methionine  (cytosol)
   Genes: map [VF_1963] or pepA [VF_0413] or pepN [VF_1282] or VF_RS03810 [VF_0736] or pepB [VF_0624] or iadA [VF_1509]

145. aminopeptidase (rxn12635_c0), EC 3.4.13.18
   H2O + Gly-Met <-> Glycine + L-Methionine  (cytosol)
   Genes: map [VF_1963] or pepA [VF_0413] or pepN [VF_1282] or VF_RS03810 [VF_0736] or pepB [VF_0624] or iadA [VF_1509]

146. Gly-Leu aminopeptidase (rxn12845_c0), EC 3.4.11.2
   H2O + Gly-Leu <-> Glycine + L-Leucine  (cytosol)
   Genes: map [VF_1963] or pepA [VF_0413] or pepN [VF_1282] or VF_RS03810 [VF_0736] or pepB [VF_0624] or iadA [VF_1509]

147. methionyl aminopeptidase (rxn12645_c0)
   H2O + gly-asn-L <-> Glycine + L-Asparagine  (cytosol)
   Genes: map [VF_1963] or pepA [VF_0413] or pepN [VF_1282] or VF_RS03810 [VF_0736] or pepB [VF_0624] or iadA [VF_1509]

148. Methyltransferase (rxn11944_c0), EC 2.1.1.-
   S-Adenosyl-homocysteine + H+ + 5-Methyltetrahydropteroyltri-L-glutamate <-> S-Adenosyl-L-methionine + Tetrahydropteroyltri-L-glutamate  (cytosol)
   Genes: metE [VF_1721]

149. Spermidine synthase (rxn13085_c0)
   S-Adenosyl-L-methionine + Putrescine -> CO2 + 5-Methylthioadenosine + Spermidine  (cytosol)

150. S-Adenosyl-L-methionine hydrolase (rxn00125_c0), EC 3.3.1.2
   H+ + 5-Methylthioadenosine + L-Homoserine -> H2O + S-Adenosyl-L-methionine  (cytosol)
   KEGG R00175

151. 4-methyl-pentanoyl-ACP:malonyl-[acyl-carrier-protein] C-acyltransferase (decarboxylating) (rxn05413_c0), EC 2.3.1.0
   Malonyl-acyl-carrierprotein- + 4-methyl-pentanoyl-ACP -> CO2 + ACP + 6-methyl-3-oxo-heptanoyl-ACP  (cytosol)
   Genes: VF_RS09070 [VF_1742] and fabF [VF_1738]

152. 6-methyl-3-oxo-heptanoyl-ACP:NADP+ oxidoreductase (rxn05414_c0), EC 1.1.1.0
   NADPH + H+ + 6-methyl-3-oxo-heptanoyl-ACP <-> NADP + 6-methyl-3-hydroxy-heptanoyl-ACP  (cytosol)
   Genes: fabG [VF_1740] and VF_RS04795 [VF_0919]

153. NAD kinase (dTTP) (rxn10060_c0), EC 2.7.1.23
   NAD + TTP <-> NADP + H+ + dTDP  (cytosol)
   Genes: nadK [VF_1997]

154. palmitoyl-lipoteichoic acid synthesis (n=24), linked, N-acetylglucosamine substituted (rxn10307_c0), EC 2.7.8.-
   24 UDP-N-acetylglucosamine + Palmitoyllipoteichoic acid (n=24), linked, unsubstituted <-> 24 UDP + Palmitoyllipoteichoic acid (n=24), linked, N-acetyl-D-glucosamine  (cytosol)
   Genes: wecA [VF_0180]

155. methionyl aminopeptidase (rxn12638_c0)
   H2O + gly-pro-L -> Glycine + L-Proline  (cytosol)
   Genes: map [VF_1963] or pepA [VF_0413] or pepN [VF_1282] or VF_RS03810 [VF_0736] or pepB [VF_0624] or iadA [VF_1509]

156. (S)-2-methylbutanoyl-CoA:oxygen 2,3-oxidoreductase (rxn02268_c0), EC 1.3.99.2
   O2 + 2 2-Methylbutyryl-CoA <-> 2 H2O + 2 Tiglyl-CoA  (cytosol)
   Genes: fadE [VF_1932]

157. FACOAL150(anteiso) (rxn05248_c0), EC 6.2.1.3
   ATP + CoA + fa4 -> PPi + AMP + fa4coa  (cytosol)
   Genes: fadD [VF_1708] and VF_RS02710 [VF_0533] and VF_RS11760 [VF_2264] and VF_RS11725 [VF_2256]

158. 6-methyl-heptanoyl-ACP:malonyl-[acyl-carrier-protein] C-acyltransferase (decarboxylating) (rxn05417_c0), EC 2.3.1.0
   Malonyl-acyl-carrierprotein- + 6-methyl-heptanoyl-ACP -> CO2 + ACP + 8-methyl-3-oxo-nonanoyl-ACP  (cytosol)
   Genes: VF_RS09070 [VF_1742] and fabF [VF_1738]

159. 8-methyl-3-oxo-nonanoyl-ACP:NADP+ oxidoreductase (rxn05418_c0), EC 1.1.1.0
   NADPH + H+ + 8-methyl-3-oxo-nonanoyl-ACP <-> NADP + 8-methyl-3-hydroxy-nonanoyl-ACP  (cytosol)
   Genes: fabG [VF_1740] and VF_RS04795 [VF_0919]

160. anteisopentadecanoyl-lipoteichoic acid synthesis (n=24), linked, N-acetylglucosamine substituted (rxn10314_c0), EC 2.7.8.-
   24 UDP-N-acetylglucosamine + Anteisopentadecanoyllipoteichoic acid (n=24), linked, unsubstituted <-> 24 UDP + Anteisopentadecanoyllipoteichoic acid (n=24), linked, N-acetyl-D-glucosamine  (cytosol)
   Genes: wecA [VF_0180]

161. NCAIR synthetase and NCAIR mutase (rxn05229_c0)
   ATP + H2CO3 + AIR -> ADP + Phosphate + H+ + 5'-Phosphoribosyl-4-carboxy-5-aminoimidazole  (cytosol)
   Genes: purE [VF_2537] and VF_RS13305 [VF_2538]

162. 4-amino-5-hydroxymethyl-2-methylpyrimidine synthetase (rxn09997_c0)
   H2O + AIR <-> 0.5 O2 + Phosphate + H+ + Glycolaldehyde + Toxopyrimidine  (cytosol)
   Genes: thiC [VF_0032]

163. Acetyl-CoA:carbon-dioxide ligase (ADP-forming) (rxn06673_c0), EC 6.4.1.2
   Acetyl-CoA + Carboxybiotin-carboxyl-carrier protein -> Malonyl-CoA + Holo-[carboxylase]  (cytosol)
   Genes: accD [VF_1695] and accA [VF_1946]
   KEGG R04386

164. guanylate kinase (GMP:dATP) (rxn09562_c0)
   H+ + dATP + GMP <-> GDP + dADP  (cytosol)
   Genes: gmk [VF_0106]

165. RNA transcription (rxn13784_c0)
   -> RNA transcription  (cytosol)
   Genes: rpoB [VF_2414] and rpoD [VF_2254] and VF_RS11665 [VF_2244] and mnmC [VF_1701] and VF_RS01275 [VF_0262] and nusA [VF_0485] and rnpA [VF_0004] and rnc [VF_2087] and rpoC [VF_2412] and trmD [VF_0551]

166. Ferrocytochrome-c:oxygen oxidoreductase (rxn00058_c0), EC 1.7.2.1, 1.9.3.1
   O2 + 4 H+ + 4 Cytochrome c2+ <-> 2 H2O + 4 Cytochrome c3+  (cytosol)
   Genes: ccoP [VF_1302] or VF_RS06730 [VF_1301] or ccoO [VF_1300] or ccoN [VF_1299]
   KEGG R00081

167. aldehyde dehydrogenase (aminoacetaldehyde, NAD) (rxn05735_c0)
   H2O + NAD + Aminoacetaldehyde -> NADH + Glycine + 2 H+  (cytosol)
   Genes: VF_RS08740 [VF_1681]

168. aminopeptidase (rxn12643_c0), EC 3.4.13.18
   H2O + Ala-Leu -> L-Alanine + L-Leucine  (cytosol)
   Genes: map [VF_1963] or pepA [VF_0413] or pepN [VF_1282] or VF_RS03810 [VF_0736] or pepB [VF_0624] or iadA [VF_1509]

169. FACOAL170(anteiso) (rxn05251_c0), EC 6.2.1.3
   ATP + CoA + fa12 -> PPi + AMP + fa12coa  (cytosol)
   Genes: VF_RS11760 [VF_2264] and VF_RS11725 [VF_2256] and VF_RS02710 [VF_0533] and fadD [VF_1708]

170. 2-octaprenyl-6-methoxyphenol hydroxylase (rxn12224_c0)
   O2 + 2-Octaprenyl-6-methoxyphenol -> H2O + 2-Octaprenyl-6-methoxy-1,4-benzoquinone  (cytosol)
   Genes: ubiH [VF_2101]

171. Protein biosynthesis (rxn13782_c0)
   -> Protein biosynthesis  (cytosol)
   Genes: rpsJ [VF_0234] and rplQ [VF_0263] and rpsF [VF_2312] and rplV [VF_0241] and rpsE [VF_0254] and VF_RS02050 [VF_0411] and cysS [VF_1600] and rplC [VF_0235] and rplA [VF_2418] and rplL [VF_2415] and thrS [VF_1214] and rpmJ [VF_0258] and VF_RS13785 [VF_A0058] and rpmF [VF_1744] and rpsH [VF_0251] and serS [VF_0908] and ileS [VF_0467] and lysS [VF_0453] and rpmE [VF_2273] and tilS [VF_1945] and rplJ [VF_2416] and glyQ [VF_0015] and rplT [VF_1218] and gltX [VF_1887] and rpmA [VF_0279] and rpmG [VF_0128] and rplO [VF_0256] and leuS [VF_0753] and rpsG [VF_0231] and rpsO [VF_0489] and asnS [VF_1159] and rplP [VF_0243] and rpsR [VF_2311] and rplU [VF_0278] and rplI [VF_2310] and rpmB [VF_0127] and rplS [VF_0552] and metG [VF_1754] and rpsN [VF_0250] and rpsK [VF_0260] and rplR [VF_0253] and rpsS [VF_0240] and rpmI [VF_1217] and rpsI [VF_2221] and rpsD [VF_0261] and rplB [VF_0239] and rplE [VF_0249] and rplW [VF_0238] and rplX [VF_0248] and pheT [VF_1236] and rpsM [VF_0259] and trpS [VF_2286] and argS [VF_0839] and rplN [VF_0246] and rpmD [VF_0255] and rplM [VF_2222] and rpsB [VF_1962] and glyS [VF_0016] and rpsU [VF_2250] and hisS [VF_0630] and rpsL [VF_0230] and alaS [VF_0536] and fmt [VF_2544] and aspS [VF_0949] and rpsQ [VF_0245] and rplD [VF_0237] and rpsT [VF_0464] and rpsP [VF_0549] and pheS [VF_1235] and rpmH [VF_0005] and rpmC [VF_0244] and rplF [VF_0252] and rpsC [VF_0242] and tyrS [VF_1727]

172. 12-methyl-tridecanoyl-ACP:malonyl-[acyl-carrier-protein] C-acyltransferase (decarboxylating) (rxn05429_c0), EC 2.3.1.0
   Malonyl-acyl-carrierprotein- + 12-methyl-tridecanoyl-ACP -> CO2 + ACP + 14-methyl-3-oxo-pentadecanoyl-ACP  (cytosol)
   Genes: VF_RS09070 [VF_1742] and fabF [VF_1738]

173. 14-methyl-3-oxo-pentadecanoyl-ACP:NADP+ oxidoreductase (rxn05430_c0), EC 1.1.1.0
   NADPH + H+ + 14-methyl-3-oxo-pentadecanoyl-ACP <-> NADP + 14-methyl-3-hydroxy-pentadecanoyl-ACP  (cytosol)
   Genes: fabG [VF_1740] and VF_RS04795 [VF_0919]

174. Adenosine 3',5'-bisphosphate 3'-phosphohydrolase (rxn00137_c0), EC 3.1.3.7
   H2O + Adenosine 3-5-bisphosphate -> Phosphate + AMP  (cytosol)
   Genes: cysQ [VF_2462]
   KEGG R00188

175. 2-Acetolactate methylmutase (rxn02187_c0), EC 5.4.99.3
   ALCTT <-> 2-Oxo-3-hydroxyisovalerate  (cytosol)
   Genes: ilvC [VF_2528]
   KEGG R03052

176. 3-Oxooctodecanoyl-ACP:malonyl-[acyl-carrier-protein] C-acyltransferase (decarboxylating) (rxn05460_c0), EC 2.3.1.0
   hexadecanoyl-acp + Malonyl-acyl-carrierprotein- -> CO2 + ACP + 3-Oxooctodecanoyl-ACP  (cytosol)
   Genes: VF_RS09070 [VF_1742] and fabF [VF_1738]

177. 3-Hydroxyoctodecanoyl-ACP:NADP+ oxidoreductase (rxn05461_c0), EC 1.1.1.0
   NADPH + H+ + 3-Oxooctodecanoyl-ACP <-> NADP + 3-Hydroxyoctodecanoyl-ACP  (cytosol)
   Genes: fabG [VF_1740] and VF_RS04795 [VF_0919]

178. isopentadecanoyl-lipoteichoic acid synthesis (n=24), linked, N-acetylglucosamine substituted (rxn10313_c0), EC 2.7.8.-
   24 UDP-N-acetylglucosamine + Isopentadecanoyllipoteichoic acid (n=24), linked, unsubstituted <-> 24 UDP + Isopentadecanoyllipoteichoic acid (n=24), linked, N-acetyl-D-glucosamine  (cytosol)
   Genes: wecA [VF_0180]

179. rxn04132 (rxn04132_c0)
   H2O + 5-Hydroxyisourate -> CO2 + H+ + (R)-Allantoin  (cytosol)
   KEGG R06063

180. D-mannose-6-phosphate aldose-ketose-isomerase (rxn00559_c0), EC 5.3.1.8
   D-mannose-6-phosphate <-> D-fructose-6-phosphate  (cytosol)
   Genes: manA [VF_A0710]
   KEGG R00772

181. D-glucose-6-phosphate aldose-ketose-isomerase (rxn00558_c0), EC 5.3.1.9
   D-glucose-6-phosphate <-> D-fructose-6-phosphate  (cytosol)
   Genes: pgi [VF_0304]
   KEGG R00771

182. isoheptadecanoyl-lipoteichoic acid synthesis (n=24), linked, N-acetylglucosamine substituted (rxn10310_c0), EC 2.7.8.-
   24 UDP-N-acetylglucosamine + Isoheptadecanoyllipoteichoic acid (n=24), linked, unsubstituted <-> 24 UDP + Isoheptadecanoyllipoteichoic acid (n=24), linked, N-acetyl-D-glucosamine  (cytosol)
   Genes: wecA [VF_0180]

183. FACOAL140(ISO) (rxn05247_c0), EC 6.2.1.3
   ATP + CoA + fa1 -> PPi + AMP + fa1coa  (cytosol)
   Genes: fadD [VF_1708] and VF_RS11760 [VF_2264] and VF_RS02710 [VF_0533] and VF_RS11725 [VF_2256]

184. beta-glucosidase (methyl-alpha-D-glucoside) (rxn09978_c0), EC 3.2.1.21
   H2O + alpha-Methyl-D-glucoside <-> D-Glucose + Methanol  (cytosol)
   Genes: VF_RS03150 [VF_0605]

185. beta-glucosidase (rxn09979_c0), EC 3.2.1.21
   H2O + beta-Methylglucoside <-> D-Glucose + Methanol  (cytosol)
   Genes: VF_RS03150 [VF_0605]

186. glycerol-3-phosphate: acyl-coa acyltransferase (16:0) (rxn10202_c0), EC 2.3.1.15
   H+ + Glycerol-3-phosphate + Palmitoyl-CoA -> CoA + 1-hexadecanoyl-sn-glycerol 3-phosphate  (cytosol)
   Genes: plsB [VF_2443] or (plsX [VF_1743] and plsY [VF_2248])

187. palmitoyl-1-acylglycerol-3-phosphate O-acyltransferase (rxn10211_c0), EC 2.3.1.51
   Palmitoyl-CoA + 1-hexadecanoyl-sn-glycerol 3-phosphate -> CoA + 1,2-dihexadecanoyl-sn-glycerol 3-phosphate  (cytosol)
   Genes: VF_RS02005 [VF_0402]

188. FACOAL170(ISO) (rxn05252_c0), EC 6.2.1.3
   ATP + CoA + fa11 -> PPi + AMP + fa11coa  (cytosol)
   Genes: fadD [VF_1708] and VF_RS02710 [VF_0533] and VF_RS11760 [VF_2264] and VF_RS11725 [VF_2256]

189. stearoyl-lipoteichoic acid synthesis (n=24), linked, N-acetylglucosamine substituted (rxn10309_c0), EC 2.7.8.-
   24 UDP-N-acetylglucosamine + Stearoyllipoteichoic acid (n=24), linked, unsubstituted <-> 24 UDP + Stearoyllipoteichoic acid (n=24), linked, N-acetyl-D-glucosamine  (cytosol)
   Genes: wecA [VF_0180]

190. FACOAL150(ISO) (rxn05249_c0), EC 6.2.1.3
   ATP + CoA + fa3 -> PPi + AMP + fa3coa  (cytosol)
   Genes: VF_RS11760 [VF_2264] and VF_RS11725 [VF_2256] and VF_RS02710 [VF_0533] and fadD [VF_1708]

191. Dihydrolipoamide:NAD+ oxidoreductase (rxn01241_c0), EC 1.8.1.4
   NAD + Dihydrolipoamide <-> NADH + H+ + Lipoamide  (cytosol)
   Genes: VF_RS11945 [VF_2301] or lpdA [VF_2178]
   KEGG R01698

192. isohexadecanoyl-lipoteichoic acid synthesis (n=24), linked, N-acetylglucosamine substituted (rxn10315_c0), EC 2.7.8.-
   24 UDP-N-acetylglucosamine + Isohexadecanoyllipoteichoic acid (n=24), linked, unsubstituted <-> 24 UDP + Isohexadecanoyllipoteichoic acid (n=24), linked, N-acetyl-D-glucosamine  (cytosol)
   Genes: wecA [VF_0180]

193. 1,4-alpha-glucan-branching enzyme (rxn05740_c0)
   Phosphate + Glycogen <-> Glucose-1-phosphate + glycogen(n-1)  (cytosol)
   Genes: VF_RS17510 [VF_A0810]

194. rxn04133 (rxn04133_c0)
   H2O + 5-Hydroxyisourate -> CO2 + H+ + Allantoin  (cytosol)
   KEGG R06064

195. 8-methyl-nonanoyl-ACP:malonyl-[acyl-carrier-protein] C-acyltransferase (decarboxylating) (rxn05421_c0), EC 2.3.1.0
   Malonyl-acyl-carrierprotein- + 8-methyl-nonanoyl-ACP -> CO2 + ACP + 10-methyl-3-oxo-undecanoyl-ACP  (cytosol)
   Genes: VF_RS09070 [VF_1742] and fabF [VF_1738]

196. 10-methyl-3-oxo-undecanoyl-ACP:NADP+ oxidoreductase (rxn05422_c0), EC 1.1.1.0
   NADPH + H+ + 10-methyl-3-oxo-undecanoyl-ACP <-> NADP + 10-methyl-3-hydroxy-undecanoyl-ACP  (cytosol)
   Genes: fabG [VF_1740] and VF_RS04795 [VF_0919]

197. myristoyl-lipoteichoic acid synthesis (n=24), linked, N-acetylglucosamine substituted (rxn10308_c0), EC 2.7.8.-
   24 UDP-N-acetylglucosamine + Myristoyllipoteichoic acid (n=24), linked, unsubstituted <-> 24 UDP + Myristoyllipoteichoic acid (n=24), linked, N-acetyl-D-glucosamine  (cytosol)
   Genes: wecA [VF_0180]

198. protein-dithiol:NADP+ oxidoreductase (rxn06526_c0), EC 1.8.1.8
   NADP + Protein dithiol <-> NADPH + H+ + Protein disulfide  (cytosol)
   Genes: VF_RS12255 [VF_2356]
   KEGG R03914

199. Cystathionine L-homocysteine-lyase (deaminating) (rxn00950_c0), EC 4.4.1.8
   H2O + Cystathionine -> NH3 + Pyruvate + Homocysteine  (cytosol)
   Genes: VF_RS06150 [VF_1186]
   KEGG R01285

200. 2-Acetolactate pyruvate-lyase (carboxylating) (rxn02185_c0), EC 2.2.1.6
   TPP + ALCTT <-> Pyruvate + 2-Hydroxyethyl-ThPP  (cytosol)
   Genes: ilvN [VF_2262] and VF_RS11755 [VF_2263] and ilvG [VF_2556] and ilvM [VF_2557]
   KEGG R03050

201. (S)-2-Aceto-2-hydroxybutanoate pyruvate-lyase (carboxylating) (rxn03194_c0), EC 2.2.1.6
   2-Oxobutyrate + 2-Hydroxyethyl-ThPP <-> TPP + 2-Aceto-2-hydroxybutanoate  (cytosol)
   Genes: ilvN [VF_2262] and VF_RS11755 [VF_2263] and ilvG [VF_2556] and ilvM [VF_2557]
   KEGG R04673

202. 2-Methylpropanoyl-CoA:oxygen 2,3-oxidoreductase (rxn01923_c0), EC 1.3.99.2
   O2 + 2 Isobutyryl-CoA -> 2 H2O + 2 Methacrylyl-CoA  (cytosol)
   Genes: fadE [VF_1932]

203. isotetradecanoyl-lipoteichoic acid synthesis (n=24), linked, N-acetylglucosamine substituted (rxn10312_c0), EC 2.7.8.-
   24 UDP-N-acetylglucosamine + Isotetradecanoyllipoteichoic acid (n=24), linked, unsubstituted <-> 24 UDP + Isotetradecanoyllipoteichoic acid (n=24), linked, N-acetyl-D-glucosamine  (cytosol)
   Genes: wecA [VF_0180]

204. 10-methyl-undecanoyl-ACP:malonyl-[acyl-carrier-protein] C-acyltransferase (decarboxylating) (rxn05425_c0), EC 2.3.1.0
   Malonyl-acyl-carrierprotein- + 10-methyl-undecanoyl-ACP -> CO2 + ACP + 12-methyl-3-oxo-tridecanoyl-ACP  (cytosol)
   Genes: VF_RS09070 [VF_1742] and fabF [VF_1738]

205. 12-methyl-3-oxo-tridecanoyl-ACP:NADP+ oxidoreductase (rxn05426_c0), EC 1.1.1.0
   NADPH + H+ + 12-methyl-3-oxo-tridecanoyl-ACP <-> NADP + 12-methyl-3-hydroxy-tridecanoyl-ACP  (cytosol)
   Genes: fabG [VF_1740] and VF_RS04795 [VF_0919]

206. peptide-methionine:thioredoxin-disulfide S-oxidoreductase (rxn07438_c0), EC 1.8.4.12
   H2O + trdox + Peptide-L-methionine <-> trdrd + Peptide-L-methionine (R)-S-oxide  (cytosol)
   Genes: msrB [VF_0914] and msrB [VF_A0005]
   KEGG R07607

207. hydrogen peroxide reductase (thioredoxin) (rxn09296_c0), EC 1.11.1.-
   H2O2 + trdrd -> 2 H2O + trdox  (cytosol)
   Genes: trxA [VF_0057]